iY75_1357 (pascalaldo/bigg_models_data): Methylglyoxal Metabolism
Organism: an organism or community that the file does not name
9 reactions and 8 genes.
The model file names no subsystems; reactions are grouped by the subsystem or pathway that their identifiers have in BiGG, VMH, KEGG or MetaCyc, so a group may be only a fragment of its pathway.

- Aminoacetone + H2O + O2 => Hydrogen peroxide + Methylglyoxal + Ammonium in the cytosol. Aminoacetone:oxygen oxidoreductase(deaminating)(flavin-containing) (EC 1.4.3.21, 1.4.3.4, 1.4.3.6), no gene assigned.
- H+ + Methylglyoxal + NADPH => Acetol + NADP+ in the cytosol. aldose reductase (methylglyoxal) (EC 1.1.1, 1.1.1.-), encoded by Y75_p2939 or Y75_p0198 or Y75_p1756 or Y75_p2930.
- H2O + Methylglyoxal => H+ + D-Lactate in the cytosol. glyoxalase III (EC 4.2.1.130), no gene assigned.
- H+ + Methylglyoxal + NADH => D-Lactaldehyde + NAD+ in the cytosol. D-Lactaldehyde:NAD+ 1-oxidoreductase (EC 1.1.1.78, 1.1.1.79), encoded by Y75_p3242.
- H+ + D-Lactaldehyde + NADH <=> (R)-Propane-1,2-diol + NAD+ in the cytosol. lacaldehyde reductase (R-propane-1,2-diol forming) (EC 1.1.1.77), no gene assigned.
- H+ + Methylglyoxal + NADPH => L-Lactaldehyde + NADP+ in the cytosol. L-Lactaldehyde:NADP+ 1-oxidoreductase (EC 1.1.1.283, 1.2.1.49), no gene assigned.
- Reduced glutathione + Methylglyoxal => (R)-S-Lactoylglutathione in the cytosol. lactoylglutathione lyase (EC 4.4.1.5), encoded by Y75_p1628.
- H2O + (R)-S-Lactoylglutathione => Reduced glutathione + H+ + D-Lactate in the cytosol. hydroxyacylglutathione hydrolase (EC 3.1.2.6), encoded by Y75_p0203.
- Dihydroxyacetone phosphate => Methylglyoxal + Phosphate in the cytosol. methylglyoxal synthase (EC 4.2.3.3), encoded by Y75_p0935.

Genes: Y75_p2939, Y75_p0198, Y75_p1756, Y75_p2930, Y75_p0203, Y75_p3242, Y75_p1628, Y75_p0935